Bile acid biosynthesis in Homo sapiens (part 2 of 2)
Subsystem of blankName (saracardoso/Metabolic_Models), a genome-scale metabolic model of Homo sapiens. It holds 230 reactions and 97 genes.

116. MAR01682, EC 1.14.13.15
   5beta-cholestane-3alpha,7alpha-diol + H+ + NADPH + O2 → 5beta-cholestane-3alpha,7alpha,26-triol + H2O + NADP+  (mitochondria)
   Genes: CYP27A1
   Evidence: PMID 1708392, 2019602, 9660774
   MetaNetX MNXR124746

117. MAR01685, EC 1.14.13.15
   5beta-cholestane-3alpha,7alpha,26-triol + NADP+ → 3alpha,7alpha-dihydroxy-5beta-cholestan-26-al + H+ + NADPH  (mitochondria)
   Genes: CYP27A1
   Evidence: PMID 1708392, 9660774
   MetaNetX MNXR124750

118. MAR01693, EC 1.14.13.15
   3alpha,7alpha-dihydroxy-5beta-cholestan-26-al + NADPH + O2 → 3alpha,7alpha-dihydroxy-5beta-cholestanate + H2O + NADP+  (mitochondria)
   Genes: CYP27A1
   Evidence: PMID 1708392, 9660774
   KEGG R08760; MetaNetX MNXR105423, MNXR124749

119. RE1807M (MAR02891), EC 1.14.13.67
   3alpha,7alpha-dihydroxy-5beta-cholestan-26-al + H2O + NADP+ ⇌ 3alpha,7alpha-dihydroxy-5beta-cholestanate + 2 H+ + NADPH  (mitochondria)
   Genes: CYP27A1
   Evidence: PMID 9660774
   MetaNetX MNXR103542

120. RE1804M (MAR02885), EC 1.5.3.11
   5beta-cholestane-3alpha,7alpha,26-triol + NAD+ ⇌ 3alpha,7alpha-dihydroxy-5beta-cholestan-26-al + H+ + NADH  (mitochondria)
   Genes: CYP27A1
   Evidence: PMID 9660774

121. 5-Beta-Cytochrome P450, Family 27, Subfamily A, Polypeptide 1 (MAR01567), EC 1.14.13.15
   5beta-cholestane-3alpha,7alpha,26-triol + H+ + NADPH + O2 → 3alpha,7alpha-dihydroxy-5beta-cholestan-26-al + 2 H2O + NADP+  (mitochondria)
   Genes: CYP27A1
   MetaNetX MNXR102269

122. MAR01687, EC 1.14.15.15
   5beta-cholestane-3alpha,7alpha-diol + H+ + NADPH + O2 → 5beta-cholestane-3alpha,7alpha,27-triol + H2O + NADP+  (mitochondria)
   Genes: CYP27A1
   Evidence: PMID 11454857

123. MAR01689, EC 1.14.15.15
   5beta-cholestane-3alpha,7alpha,27-triol + NAD+ → 3alpha,7alpha-dihydroxy-5beta-cholestan-27-al + H+ + NADH  (mitochondria)
   Genes: CYP27A1
   Evidence: PMID 9660774

124. MAR01691, EC 1.14.13.15
   3alpha,7alpha-dihydroxy-5beta-cholestan-27-al + H2O + NADP+ → 3alpha,7alpha-dihydroxy-5beta-cholestanate + 2 H+ + NADPH  (mitochondria)
   Genes: CYP27A1
   Evidence: PMID 9660774
   MetaNetX MNXR103542

125. MAR01699, EC 6.2.1.28, 6.2.1.7
   3alpha,7alpha-dihydroxy-5beta-cholestanate + ATP + CoA → 25(R)DHCA-CoA + AMP + PPi  (endoplasmic reticulum)
   Genes: SLC27A5 or SLC27A2
   Evidence: PMID 10198260, 12543708, 3183523
   KEGG R08738; MetaNetX MNXR105206, MNXR108935

126. MAR01700, EC 6.2.1.28, 6.2.1.7
   3alpha,7alpha-dihydroxy-5beta-cholestanate + ATP + CoA → 25(R)DHCA-CoA + AMP + PPi  (peroxisome)
   Genes: SLC27A5 or SLC27A2
   Evidence: PMID 10198260, 12543708, 3183523
   KEGG R08738; MetaNetX MNXR105206, MNXR108935

127. MAR01703, EC 5.1.99.4
   25(R)DHCA-CoA → 25(S)DHCA-CoA  (peroxisome)
   Genes: AMACR
   Evidence: PMID 7649182, 11060344, 10655068
   KEGG R08739; MetaNetX MNXR124748 Closed in the default model.

128. MAR01704, EC 1.17.99.3
   25(S)DHCA-CoA + O2 → 3alpha,7alpha-dihydroxy-5beta-cholest-24-enoyl-CoA + H2O2  (peroxisome)
   Genes: ACOX2
   Evidence: PMID 8943006, 8387517
   MetaNetX MNXR124227 Closed in the default model.

129. MAR01706, EC 4.2.1.107
   3alpha,7alpha-dihydroxy-5beta-cholest-24-enoyl-CoA + H2O → (24R,25R)3alpha,7alpha,24-trihydroxy-5beta-cholestanoyl-CoA  (peroxisome)
   Genes: ACAA1 and EHHADH and HSD17B4
   Evidence: PMID 8902629
   KEGG R04809; MetaNetX MNXR123029

130. MAR01708, EC 4.2.1.107
   (24R,25R)3alpha,7alpha,24-trihydroxy-5beta-cholestanoyl-CoA + NAD+ → 3alpha,7alpha-dihydroxy-24-oxo-5beta-cholestanoyl coa + H+ + NADH  (peroxisome)
   Genes: ACAA1 and EHHADH and HSD17B4
   Evidence: PMID 8902629
   KEGG R04810; MetaNetX MNXR124228

131. MAR01710, EC 2.3.1.176, 2.3.1.154
   3alpha,7alpha-dihydroxy-24-oxo-5beta-cholestanoyl coa + CoA → chenodeoxycholoyl-CoA + propanoyl-CoA  (peroxisome)
   Genes: ACAA1 or SCP2 or MYO5B
   Evidence: PMID 1703300, 10706581
   KEGG R04811; MetaNetX MNXR109135

132. MAR01720, EC 2.3.1.65
   chenodeoxycholoyl-CoA + taurine → CoA + taurochenodeoxycholate  (peroxisome)
   Genes: BAAT
   Evidence: PMID 12810727, 6884990
   KEGG R08745; MetaNetX MNXR96207

133. Bile Acid Coenzyme A: Amino Acid N-Acyltransferase (MAR00085), EC 2.3.1.65
   chenodeoxycholoyl-CoA + glycine → CoA + glycochenodeoxycholate  (peroxisome)
   Genes: BAAT
   MetaNetX MNXR96205 Closed in the default model.

134. Hydroxysteroid (17-Beta) Dehydrogenase 4 (MAR01456)
   (24R,25R)3alpha,7alpha,24-trihydroxy-5beta-cholestanoyl-CoA + 2 H+ + 2 NADPH + O2 → 3alpha,7alpha-dihydroxy-5beta-cholest-24-enoyl-CoA + 3 H2O + 2 NADP+  (peroxisome)
   Genes: HSD17B4
   MetaNetX MNXR100718

135. Acyl-Coenzyme A Oxidase 2, Branched Chain (MAR00059), EC 1.3.3.6
   3alpha,7alpha-dihydroxy-5beta-cholest-24-enoyl-CoA + FADH2 + 0.5 O2 → (24R,25R)3alpha,7alpha,24-trihydroxy-5beta-cholestanoyl-CoA + FAD  (peroxisome)
   Genes: ACOX2
   Evidence: PMID 11181649
   MetaNetX MNXR95389 Closed in the default model.

136. Peroxisomal Thiolase 2 (MAR01711), EC 2.7.7.4
   7 3alpha,7alpha-dihydroxy-5beta-cholest-24-enoyl-CoA + 3 CO2 + 8 CoA + 2 H2O → 8 propanoyl-CoA + 7 Chenodeoxyglycocholoyl Coenzyme A  (peroxisome)
   Genes: SCP2
   Evidence: PMID 1703300
   MetaNetX MNXR104295

137. Bile Acid Coenzyme A: Amino Acid N-Acyltransferase (MAR00084), EC 2.3.1.65
   glycine + Chenodeoxyglycocholoyl Coenzyme A → CoA + glycochenodeoxycholate  (peroxisome)
   Genes: BAAT
   MetaNetX MNXR96204

138. Alpha-Methylacyl Coenzyme A Racemase (Reductase) (MAR00069), EC 5.1.99.4
   25(R)DHCA-CoA + 0.5 O2 → 3alpha,7alpha-dihydroxy-5beta-cholest-24-enoyl-CoA + H2O  (peroxisome)
   Genes: AMACR
   MetaNetX MNXR95798

139. Propionyl Coenzyme A C2-Trimethyltridecanoyltransferase (MAR02953), EC 2.3.1.154
   25(R)DHCA-CoA + CoA + O2 → chenodeoxycholoyl-CoA + H2O + propanoyl-CoA  (peroxisome)
   Genes: SCP2
   Evidence: PMID 10706581
   MetaNetX MNXR103560

140. MAR01727, EC 6.2.1.7
   AMP + chenodeoxycholoyl-CoA + PPi ⇌ ATP + chenodiol + CoA  (endoplasmic reticulum)
   Genes: SLC27A5 or SLC27A2
   Evidence: PMID 10749848, 10884298, 15026425, 438652, 6173037
   KEGG R08743; MetaNetX MNXR103559, MNXR105363

141. MAR01735, EC 1.14.13.98
   cholesterol + H+ + NADPH + O2 → 24-hydroxycholesterol + H2O + NADP+  (cytosol)
   Genes: CYP46A1
   Evidence: PMID 14640697, 10377398
   KEGG R07207; MetaNetX MNXR124223

142. MAR01737, EC 1.14.13.99
   24-hydroxycholesterol + H+ + NADPH + O2 → cholest-5-ene-3beta,7alpha,24(S)-triol + H2O + NADP+  (cytosol)
   Genes: CYP39A1
   Evidence: PMID 10748047
   MetaNetX MNXR124735 Closed in the default model.

143. MAR01738, EC 1.1.1.181
   cholest-5-ene-3beta,7alpha,24(S)-triol + NAD+ → 4-cholesten-7alpha,24(S)-diol-3-one + H+ + NADH  (cytosol)
   Genes: HSD3B7
   Evidence: PMID 12679481, 11067870
   MetaNetX MNXR124761

144. MAR01739, EC 1.14.13.95
   4-cholesten-7alpha,24(S)-diol-3-one + H+ + NADPH + O2 → 4-cholesten-7alpha,12alpha,24(S)-triol-3-one + H2O + NADP+  (cytosol)
   Genes: CYP8B1
   Evidence: PMID 10051404
   MetaNetX MNXR124751

145. MAR01740, EC 1.3.1.3
   4-cholesten-7alpha,12alpha,24(S)-triol-3-one + H+ + NADPH → 5beta-cholestan-7alpha,12alpha,24(S)-triol-3-one + NADP+  (cytosol)
   Genes: AKR1D1
   Evidence: PMID 7508385
   MetaNetX MNXR124230

146. MAR01742, EC 1.1.1.50
   5beta-cholestan-7alpha,12alpha,24(S)-triol-3-one + H+ + NADPH → 5beta-cholestan-3alpha,7alpha,12alpha,24(S)-tetrol + NADP+  (cytosol)
   Genes: AKR1C4
   Evidence: PMID 11158055
   MetaNetX MNXR124232

147. MAR01741, EC 1.3.1.3
   4-cholesten-7alpha,24(S)-diol-3-one + H+ + NADPH → 5beta-cholestan-7alpha,24(S)-diol-3-one + NADP+  (cytosol)
   Genes: AKR1D1
   Evidence: PMID 7508385
   MetaNetX MNXR124229

148. MAR01743, EC 1.1.1.50
   5beta-cholestan-7alpha,24(S)-diol-3-one + H+ + NADPH → 5beta-cholestan-3alpha,7alpha,24(S)-triol + NADP+  (cytosol)
   Genes: AKR1C4
   Evidence: PMID 11158055
   MetaNetX MNXR124231

149. MAR01746, EC 1.14.13.15
   5beta-cholestan-3alpha,7alpha,12alpha,24(S)-tetrol + H+ + NADPH + O2 → 5beta-cholestan-3alpha,7alpha,12alpha,24(S),27-pentol + H2O + NADP+  (mitochondria)
   Genes: CYP27A1
   Evidence: PMID 1708392, 2019602, 9660774
   MetaNetX MNXR124760

150. MAR01748, EC 1.14.13.15
   5beta-cholestan-3alpha,7alpha,12alpha,24(S),27-pentol + H+ + NADPH + O2 → 3alpha,7alpha,12alpha,24(S)-tetrahydroxy-5beta-cholestan-27-al + 2 H2O + NADP+  (mitochondria)
   Genes: CYP27A1
   Evidence: PMID 1708392, 9660774
   MetaNetX MNXR124759

151. MAR01750, EC 1.14.13.15
   3alpha,7alpha,12alpha,24(S)-tetrahydroxy-5beta-cholestan-27-al + NADPH + O2 → H2O + NADP+ + tetraHCA  (mitochondria)
   Genes: CYP27A1
   Evidence: PMID 1708392, 9660774
   MetaNetX MNXR124753

152. MAR01747, EC 1.14.13.15
   5beta-cholestan-3alpha,7alpha,24(S)-triol + H+ + NADPH + O2 → 5beta-cholestan-3alpha,7alpha,24(S),27-tetrol + H2O + NADP+  (mitochondria)
   Genes: CYP27A1
   Evidence: PMID 1708392, 2019602, 9660774
   MetaNetX MNXR124762

153. MAR01749, EC 1.14.13.15
   5beta-cholestan-3alpha,7alpha,24(S),27-tetrol + H+ + NADPH + O2 → 3alpha,7alpha,24(S)-trihydroxy-5beta-cholestan-27-al + 2 H2O + NADP+  (mitochondria)
   Genes: CYP27A1
   Evidence: PMID 1708392, 9660774
   MetaNetX MNXR124754

154. MAR01751, EC 1.14.13.15
   3alpha,7alpha,24(S)-trihydroxy-5beta-cholestan-27-al + NADPH + O2 → 3,7,24THCA + H2O + NADP+  (mitochondria)
   Genes: CYP27A1
   Evidence: PMID 1708392, 9660774
   MetaNetX MNXR124757

155. MAR01754, EC 6.2.1.7
   ATP + CoA + tetraHCA → 25(R)TetraHCA-CoA + AMP + PPi  (cytosol)
   Genes: SLC27A5 or SLC27A2
   Evidence: PMID 10479480, 10749848, 11980911
   MetaNetX MNXR124755

156. MAR01756, EC 6.2.1.7
   3,7,24THCA + ATP + CoA → 3,7,24THCA-CoA + AMP + PPi  (cytosol)
   Genes: SLC27A5 or SLC27A2
   Evidence: PMID 10479480, 10749848, 11980911
   MetaNetX MNXR124752

157. MAR01760, EC 5.1.99.4
   25(R)TetraHCA-CoA → (24R,25R)3alpha,7alpha,12alpha,24-tetrahydroxy-5beta-cholestanoyl-CoA  (peroxisome)
   Genes: AMACR
   Evidence: PMID 7649182, 11060344, 10655068
   MetaNetX MNXR124758

158. MAR01761, EC 5.1.99.4
   3,7,24THCA-CoA → (24R,25R)3alpha,7alpha,24-trihydroxy-5beta-cholestanoyl-CoA  (peroxisome)
   Genes: AMACR
   Evidence: PMID 7649182, 11060344, 10655068
   MetaNetX MNXR124756

159. MAR01762, EC 1.14.13.15
   cholesterol + H+ + NADPH + O2 → 27-hydroxycholesterol + H2O + NADP+  (mitochondria)
   Genes: CYP27A1
   Evidence: PMID 1708392
   KEGG R01452; MetaNetX MNXR121070

160. MAR01765, EC 1.14.13.100
   27-hydroxycholesterol + H+ + NADPH + O2 → cholest-5-ene-3beta,7alpha,27-triol + H2O + NADP+  (cytosol)
   Genes: CYP7B1
   Evidence: PMID 10588945
   KEGG R07372; MetaNetX MNXR124727

161. MAR01766, EC 1.1.1.181
   cholest-5-ene-3beta,7alpha,27-triol + NAD+ → 4-cholesten-7alpha,27-diol-3-one + H+ + NADH  (cytosol)
   Genes: HSD3B7
   Evidence: PMID 12679481, 11067870
   MetaNetX MNXR124763 Closed in the default model.

162. MAR01767, EC 1.14.13.95
   4-cholesten-7alpha,27-diol-3-one + H+ + NADPH + O2 → 4-cholesten-7alpha,12alpha,27-triol-3-one + H2O + NADP+  (cytosol)
   Genes: CYP8B1
   Evidence: PMID 10051404
   MetaNetX MNXR124764 Closed in the default model.

163. MAR01768, EC 1.3.1.3
   4-cholesten-7alpha,12alpha,27-triol-3-one + H+ + NADPH → 5beta-cholestan-7alpha,12alpha,27-triol-3-one + NADP+  (cytosol)
   Genes: AKR1D1
   Evidence: PMID 7508385
   MetaNetX MNXR124234 Closed in the default model.

164. MAR01770, EC 1.1.1.50
   5beta-cholestan-7alpha,12alpha,27-triol-3-one + H+ + NADPH → 5beta-cholestane-3alpha,7alpha,12alpha,26-tetrol + NADP+  (cytosol)
   Genes: AKR1C4
   Evidence: PMID 11158055
   MetaNetX MNXR124233 Closed in the default model.

165. MAR01769, EC 1.3.1.3
   4-cholesten-7alpha,27-diol-3-one + H+ + NADPH → 5beta-cholestan-7alpha,27-diol-3-one + NADP+  (cytosol)
   Genes: AKR1D1
   Evidence: PMID 7508385
   MetaNetX MNXR124235 Closed in the default model.

166. MAR01771, EC 1.1.1.50
   5beta-cholestan-7alpha,27-diol-3-one + H+ + NADPH → 5beta-cholestane-3alpha,7alpha,26-triol + NADP+  (cytosol)
   Genes: AKR1C4
   Evidence: PMID 11158055
   MetaNetX MNXR124236 Closed in the default model.

167. MAR01776, EC 1.14.99.38
   cholesterol + H+ + NADPH + O2 → 25-hydroxycholesterol + H2O + NADP+  (endoplasmic reticulum)
   Genes: CH25H
   Evidence: PMID 9852097
   Rhea 46133, 46132; MetaNetX MNXR96660

168. MAR01777, EC 1.14.13.100
   25-hydroxycholesterol + H+ + NADPH + O2 → cholest-5-ene-3beta,7alpha,25-triol + H2O + NADP+  (endoplasmic reticulum)
   Genes: CYP7B1
   Evidence: PMID 10588945
   KEGG R07209; MetaNetX MNXR124732 Closed in the default model.

169. Cholest-5-Ene-3Beta, 7Alpha-Diol:NAD+ 3-Oxidoreductase Bile Acid Biosynthesis (MAR02184), EC 1.1.1.181
   25-hydroxycholesterol + NADP+ → 7alpha-hydroxycholest-4-en-3-one + H+ + NADPH  (endoplasmic reticulum)
   Genes: HSD3B7
   Evidence: PMID 12679481
   MetaNetX MNXR105366 Closed in the default model.

170. MAR01781, EC 1.14.99.38
   cholesterol + H+ + NADPH + O2 → 20-hydroxycholesterol + H2O + NADP+  (endoplasmic reticulum)
   Genes: CH25H
   Evidence: PMID 9852097
   MetaNetX MNXR96660 Closed in the default model.

171. MAR01783, EC 1.1.1.145, 5.3.3.1
   20-hydroxycholesterol + NAD+ → 7alpha-hydroxycholest-4-en-3-one + H+ + NADH  (endoplasmic reticulum)
   Genes: HSD3B1 or HSD3B2
   Evidence: PMID 11067870, 11454857, 10599696, 1401999
   MetaNetX MNXR100731 Closed in the default model.

172. MAR01784, EC 1.14.99.38
   cholesterol + H+ + NADPH + O2 → 26-hydroxycholesterol + H2O + NADP+  (mitochondria)
   Genes: CH25H
   Evidence: PMID 9852097
   Rhea 43837, 43836; KEGG R08505; MetaNetX MNXR96660 Closed in the default model.

173. RE2814M (MAR03259), EC 3.5.1.14
   26-hydroxycholesterol + NAD+ → H+ + NADH + 7alpha-hydroxycholest-4-en-3-one  (mitochondria)
   MetaNetX MNXR103726 Closed in the default model.

174. Steroid Delta-Isomerase (MAR02881), EC 5.3.3.1
   NAD+ + 20-hydroxycholesterol ⇌ H+ + NADH + 7alpha-hydroxycholest-4-en-3-one  (mitochondria)
   Genes: HSD3B1 or HSD3B2
   Evidence: PMID 10599696, 11067870, 11454857, 1401999
   MetaNetX MNXR103539

175. 3Alpha-Hydroxysteroid 3-Dehydrogenase (Si-Specific) (MAR02895), EC 1.1.1.50
   5beta-cholestane-3alpha,7alpha-diol + 2 NADP+ ⇌ 2 H+ + 2 NADPH + 7alpha-hydroxycholest-4-en-3-one  (mitochondria)
   Evidence: PMID 11454857
   MetaNetX MNXR103545

176. MAR01785, EC 1.14.99.38
   cholesterol + H+ + NADPH + O2 → 26-hydroxycholesterol + H2O + NADP+  (endoplasmic reticulum)
   Genes: CH25H
   Evidence: PMID 9852097
   Rhea 43837, 43836; KEGG R08505; MetaNetX MNXR96660 Closed in the default model.

177. MAR01787
   26-hydroxycholesterol + NAD+ → 7alpha-hydroxycholest-4-en-3-one + H+ + NADH  (endoplasmic reticulum)
   MetaNetX MNXR103726 Closed in the default model.

178. Oxysterol 7Alpha-Hydroxylase (MAR01574)
   26-hydroxycholesterol + H+ + NADPH + O2 → H2O + NADP+ + cholest-5-ene-3beta,7alpha,27-triol  (endoplasmic reticulum)
   Genes: CYP7B1
   MetaNetX MNXR102296 Closed in the default model.

179. MAR01786, EC 1.14.99.38
   cholesterol + H+ + NADPH + O2 → 26-hydroxycholesterol + H2O + NADP+  (cytosol)
   Genes: CH25H
   Evidence: PMID 9852097
   Rhea 43837, 43836; KEGG R08505; MetaNetX MNXR96660

180. MAR01797, EC 1.14.13.-
   26-hydroxycholesterol + H+ + NADPH + O2 → cholest-5-ene-3beta,7alpha,27-triol + H2O + NADP+  (cytosol)
   Genes: CYP2E1 or CYP27A1
   Evidence: PMID 11181760, 11067870, 11454857
   KEGG R07372; MetaNetX MNXR102296 Closed in the default model.

181. MAR01810, EC 1.14.13.67
   5beta-cholestan-3alpha,7alpha,12alpha-triol + H+ + NADPH + O2 → 5beta-cholestane-3alpha,7alpha,12alpha,25-tetrol + H2O + NADP+  (endoplasmic reticulum)
   Genes: CYP3A4
   Evidence: PMID 11454857, 9931427, 10706592
   MetaNetX MNXR103541

182. MAR01811, EC 1.14.13.15
   5beta-cholestane-3alpha,7alpha,12alpha,25-tetrol + H+ + NADPH + O2 → 5beta-cholestane-3alpha,7alpha,12alpha,24s,25-pentol + H2O + NADP+  (endoplasmic reticulum)
   Genes: CYP27A1
   Evidence: PMID 11454857
   MetaNetX MNXR103543

183. MAR01813, EC 1.1.1.-
   3alpha,7alpha,12alpha,25-tetrahydroxy-5beta-cholestane-24-one + H+ + NADPH ⇌ 5beta-cholestane-3alpha,7alpha,12alpha,24s,25-pentol + NADP+  (endoplasmic reticulum)
   Genes: HSD17B14 or HSD3B7 or DHRS2 or HTATIP2 or RDH10 or MDH1B or RDH12 or CBR4 or CTBP1 or RDH13 or BDH2 or HSD11B1L or SDR9C7 or SDR16C5 or HSD11B2 or SDR42E2 or SDR42E1 or WWOX or AKR1C1 or ADH5 or AKR1B10 or HSD17B11 or AKR1C4 or HSD17B8 or AKR1B15 or RDH14
   Evidence: PMID 9931427, 10706592
   MetaNetX MNXR103706

184. MAR01831, EC 1.14.13.17
   cholate + H2O + NADP+ → 3alpha,12alpha-dihydroxy-5beta-cholanate + H+ + NADPH + O2  (endoplasmic reticulum)
   Genes: CYP7A1
   Evidence: PMID 12393855, 11344576

185. MAR01833, EC 6.2.1.7
   3alpha,12alpha-dihydroxy-5beta-cholanate + ATP + CoA ⇌ AMP + deoxycholoyl-CoA + PPi  (endoplasmic reticulum)
   Genes: SLC27A5 or SLC27A2
   Evidence: PMID 6639941
   MetaNetX MNXR103707

186. UDP-Glucuronosyltransferase (UGT) ER (deoxycholic acid) (MAR12188), EC 2.4.1.17
   3alpha,12alpha-dihydroxy-5beta-cholanate + UDP-glucuronate → UDP + Deoxycholic acid-24glucuronide, CDA-24G  (endoplasmic reticulum)
   Genes: UGT2B7 or UGT2A1
   Evidence: PMID 23756265, 21995321 Closed in the default model.

187. UDP-Glucuronosyltransferase (UGT) ER (deoxycholic acid) (MAR12192), EC 2.4.1.17
   3alpha,12alpha-dihydroxy-5beta-cholanate + UDP-glucuronate → UDP + Deoxycholic acid-3glucuronide, CDA-3G  (endoplasmic reticulum)
   Genes: UGT2B7 or UGT2A1
   Evidence: PMID 23756265, 21995321 Closed in the default model.

188. MAR01840, EC 1.14.13.95
   H+ + lithocholate + NADPH + O2 → 3alpha,12alpha-dihydroxy-5beta-cholanate + H2O + NADP+  (endoplasmic reticulum)
   Genes: CYP8B1
   Evidence: PMID 11980911
   MetaNetX MNXR103708 Closed in the default model.

189. MAR01842, EC 6.2.1.-, 2.3.1.65
   AMP + H+ + PPi + taurolithocholate → ATP + lithocholate + taurine  (peroxisome)
   Genes: BAAT
   Evidence: PMID 11980911, 11980911 Closed in the default model.

190. MAR01846, EC 2.8.2.14
   glycolithocholate + PAPS → H+ + PAP + sulfoglycolithocholate  (cytosol)
   Genes: SULT2A1

191. MAR03908, EC 1.13.11.20
   cysteine + O2 → 3-sulfinoalanine + 2 H+  (cytosol)
   Genes: CDO1
   Evidence: PMID 7524679
   Rhea 20442, 20441; KEGG R00893; MetaNetX MNXR96993

192. MAR03910, EC 4.1.1.15, 4.1.1.29
   3-sulfinoalanine + 2 H+ → CO2 + hypotaurine  (cytosol)
   Genes: GAD1 or GAD2 or CSAD
   Evidence: PMID 1516767, 6128735, 6956856
   KEGG R02466; MetaNetX MNXR107527, MNXR94978 Closed in the default model.

193. MAR08063
   2 3-sulfinoalanine + 2 H+ + O2 → 2 L-cysteate  (cytosol)
   MetaNetX MNXR94979 Closed in the default model.

194. MAR08065, EC 4.1.1.15, 4.1.1.29
   H+ + L-cysteate → CO2 + taurine  (cytosol)
   Genes: GAD1 or GAD2 or CSAD
   Rhea 25222, 25221; KEGG R01682; MetaNetX MNXR101032 Closed in the default model.

195. MAR04679, EC 1.13.11.19
   cysteamine + O2 → H+ + hypotaurine  (cytosol)
   Genes: ADO
   Evidence: PMID 17153586, 17581819, 3657558
   Rhea 14410, 14409; KEGG R02467; MetaNetX MNXR107528, MNXR96988

196. MAR08064
   2 3-sulfinoalanine + 2 H+ + O2 → 2 L-cysteate  (mitochondria)

197. Cytochrome P450, Family 46, Subfamily A, Polypeptide 1 (MAR01571)
   cholesterol + H+ + NADPH + O2 → H2O + NADP+ + 24-hydroxycholesterol  (endoplasmic reticulum)
   Genes: CYP46A1
   MetaNetX MNXR102288 Closed in the default model.

198. Oxysterol 7-Alpha-Hydroxylase (MAR01569), EC 1.14.13.15
   H+ + NADPH + O2 + 24-hydroxycholesterol → H2O + NADP+ + cholest-5-ene-3beta,7alpha,24(S)-triol  (endoplasmic reticulum)
   Genes: CYP39A1
   MetaNetX MNXR102283 Closed in the default model.

199. Formation of 7-Ketolithocholate (MAR10448)
   H+ + NADPH + O2 + Chenodeoxycholate → 2 H2O + NADP+ + 7-Ketolithocholate  (cytosol)
   Evidence: PMID 11344576, 6631218 Closed in the default model.

200. Formation of Ursodeoxycholate (MAR10449)
   H+ + NADPH + 7-Ketolithocholate → NADP+ + ursodeoxycholate  (cytosol)
   Evidence: PMID 11344576, 6631218

201. Formation of Ursodeoxycholyl Coa (MAR10450)
   ATP + CoA + ursodeoxycholate → AMP + PPi + Ursodeoxycholyl Coenzyme A  (cytosol)
   Evidence: PMID 11344576, 6631218 Closed in the default model.

202. Ursodeoxycholic acid sulfotransferase (MAR12305), EC 2.8.2.14
   PAPS + ursodeoxycholate → H+ + PAP + Ursodeoxycholic acid 3-sulfate  (cytosol)
   Genes: SULT2A1
   Evidence: PMID 16949895, 19131563, 25210150

203. MAR10128
   ATP + CoA + ursodeoxycholate → AMP + PPi + ursodeoxycholoyl-CoA  (cytosol)

204. MAR10129
   H2O + ursodeoxycholoyl-CoA → CoA + H+ + ursodeoxycholate  (cytosol) Closed in the default model.

205. 3-dehydro-chenodehydroxycholic acid formation (MAR12146), EC 1.14.13.97
   H+ + NADPH + O2 + Chenodeoxycholate → 2 H2O + NADP+ + 3-Dehydrochenodeoxychollyc acid; 7oxo-3alpha-hydroxy-5beta-cholan-24-oic acid  (cytosol)
   Genes: CYP3A4
   Evidence: PMID 15708356, 17263554 Closed in the default model.

206. UDP-Glucuronosyltransferase (UGT) (cholic acid) (MAR12168), EC 2.4.1.17
   cholate + UDP-glucuronate → UDP + Cholic acid-24glucuronide, CA-24G  (endoplasmic reticulum)
   Genes: UGT2A1
   Evidence: PMID 10529008, 8244999, 21995321, 23756265 Closed in the default model.

207. UDP-Glucuronosyltransferase (UGT) cytosolic (chenodeoxycholic acid) (MAR12174), EC 2.4.1.17
   UDP-glucuronate + Chenodeoxycholate → UDP + Chenodeoxycholic acid-24glucuronide, CDCA-24G  (cytosol)
   Genes: UGT2A3 or UGT2A1 or UGT1A3
   Evidence: PMID 17058234, 23756265, 25210150 Closed in the default model.

208. UDP-Glucuronosyltransferase (UGT) (chenodeoxycholic acid) (MAR12175), EC 2.4.1.17
   UDP-glucuronate + Chenodeoxycholate → UDP + Chenodeoxycholic acid-24glucuronide, CDCA-24G  (endoplasmic reticulum)
   Genes: UGT2A3 or UGT2A1 or UGT1A3
   Evidence: PMID 17058234, 23756265, 25210150 Closed in the default model.

209. UDP-Glucuronosyltransferase (UGT) cytosolic (chenodeoxycholic acid) (MAR12178), EC 2.4.1.17
   UDP-glucuronate + Chenodeoxycholate → UDP + Chenodeoxycholic acid-3glucuronide, CDCA-3G  (cytosol)
   Genes: UGT2A3 or UGT2B7 or UGT2A1
   Evidence: PMID 17058234, 23756265, 25210150, 16749861, 10529008 Closed in the default model.

210. UDP-Glucuronosyltransferase (UGT) ER (chenodeoxycholic acid) (MAR12179), EC 2.4.1.17
   UDP-glucuronate + Chenodeoxycholate → UDP + Chenodeoxycholic acid-3glucuronide, CDCA-3G  (endoplasmic reticulum)
   Genes: UGT2A3 or UGT2B7 or UGT2A1
   Evidence: PMID 17058234, 23756265, 25210150, 16749861, 10529008 Closed in the default model.

211. Chenodeoxycholic acid 6alpha-hydroxylase (MAR12183), EC 1.14.13.97
   H+ + NADPH + O2 + Chenodeoxycholate → H2O + NADP+ + Hyocholic acid; gamma-Muricholate  (cytosol)
   Genes: CYP3A4
   Evidence: PMID 10216279, 17263554 Closed in the default model.

212. UDP-Glucuronosyltransferase (UGT) cytosolic (hyocholic acid) (MAR12246), EC 2.4.1.17
   UDP-glucuronate + Hyocholic acid; gamma-Muricholate → UDP + Hyocholic acid-24glucuronide, HCA-24G  (cytosol)
   Genes: UGT2A3 or UGT2B7 or UGT2A1
   Evidence: PMID 10529008, 8244999, 21995321, 23756265 Closed in the default model.

213. UDP-Glucuronosyltransferase (UGT) cytosolic (hyocholic acid) (MAR12250), EC 2.4.1.17
   UDP-glucuronate + Hyocholic acid; gamma-Muricholate → UDP + Hyocholic acid-6glucuronide, HCA-6G  (cytosol)
   Genes: UGT2B4 or UGT2B7
   Evidence: PMID 10529008, 8244999, 23756265 Closed in the default model.

214. UDP-Glucuronosyltransferase (UGT) (hyocholic acid) (MAR12247), EC 2.4.1.17
   UDP-glucuronate + Hyocholic acid; gamma-Muricholate → UDP + Hyocholic acid-24glucuronide, HCA-24G  (endoplasmic reticulum)
   Genes: UGT2A3 or UGT2B7 or UGT2A1
   Evidence: PMID 10529008, 8244999, 21995321, 23756265 Closed in the default model.

215. UDP-Glucuronosyltransferase (UGT) ER (hyocholic acid) (MAR12251), EC 2.4.1.17
   UDP-glucuronate + Hyocholic acid; gamma-Muricholate → UDP + Hyocholic acid-6glucuronide, HCA-6G  (endoplasmic reticulum)
   Genes: UGT2B4 or UGT2B7
   Evidence: PMID 10529008, 8244999, 23756265 Closed in the default model.

216. UDP-Glucuronosyltransferase (UGT) (hyodeoxycholic acid) (MAR12255), EC 2.4.1.17
   UDP-glucuronate + hyodeoxycholate → H+ + UDP + Hyodeoxycholic acid-24glucuronide, HDCA-24G  (endoplasmic reticulum)
   Genes: UGT2A3 or UGT2A1 or UGT1A3
   Evidence: PMID 10529008, 8244999, 21995321, 23756265 Closed in the default model.

217. UDP-Glucuronosyltransferase (UGT) ER (hyodeoxycholic acid) (MAR12259), EC 2.4.1.17
   UDP-glucuronate + hyodeoxycholate → H+ + UDP + Hyodeoxycholic acid-6glucuronide, HDCA-6G  (endoplasmic reticulum)
   Genes: UGT2A3 or UGT2B4 or UGT2B7 or UGT2A1
   Evidence: PMID 10529008, 8244999, 23756265 Closed in the default model.

218. UDP-Glucuronosyltransferase (UGT) ER (lithocholic acid) (MAR12273), EC 2.4.1.17
   lithocholate + UDP-glucuronate → UDP + Lithocholic acid-24glucuronide, CDCA-24G  (endoplasmic reticulum)
   Genes: UGT2A3 or UGT2B7 or UGT2A1 or UGT1A3
   Evidence: PMID 17058234, 23756265, 25210150 Closed in the default model.

219. UDP-Glucuronosyltransferase (UGT) ER (lithocholic acid) (MAR12277), EC 2.4.1.17
   lithocholate + UDP-glucuronate → UDP + Lithocholic acid-3glucuronide, CDCA-3G  (endoplasmic reticulum)
   Genes: UGT2A3 or UGT2B7 or UGT2A1
   Evidence: PMID 17058234, 23756265, 25210150, 16749861, 10529008, 21995321 Closed in the default model.

220. Taurodeoxycholic acid sulfotransferase (MAR12293), EC 2.8.2.14
   PAPS + taurodeoxycholate → H+ + PAP + Taurodeoxycholic acid 3-sulfate  (cytosol)
   Genes: SULT2A1
   Evidence: PMID 16949895, 19131563, 25210150 Closed in the default model.

221. MAR10080
   ATP + CoA + alpha-muricholic acid → AMP + PPi + alpha-muricholoyl-CoA  (cytosol)
   Evidence: PMID 17404808, 19498215 Closed in the default model.

222. MAR10092
   H2O + alpha-muricholoyl-CoA → CoA + H+ + alpha-muricholic acid  (cytosol)
   Evidence: PMID 12810727, 6884990 Closed in the default model.

223. MAR10094, EC 6.2.1.7
   ATP + CoA + beta-muricholic acid → AMP + PPi + beta-muricholoyl-CoA  (cytosol)
   Evidence: PMID 12810727, 6884990 Closed in the default model.

224. MAR10095
   H2O + beta-muricholoyl-CoA → CoA + H+ + beta-muricholic acid  (cytosol)
   Evidence: PMID 12810727, 6884990 Closed in the default model.

225. MAR10097, EC 6.2.1.7
   ATP + CoA + omega-muricholic acid → AMP + PPi + omega-muricholoyl-CoA  (cytosol)
   Evidence: PMID 12810727, 6884990 Closed in the default model.

226. MAR10098
   H2O + omega-muricholoyl-CoA → CoA + H+ + omega-muricholic acid  (cytosol)
   Evidence: PMID 12810727, 6884990 Closed in the default model.

227. MAR10105, EC 6.2.1.7
   ATP + CoA + hyocholic acid → AMP + PPi + hyocholoyl-CoA  (cytosol)
   Evidence: PMID 12810727, 6884990 Closed in the default model.

228. MAR10106
   H2O + hyocholoyl-CoA → CoA + H+ + hyocholic acid  (cytosol)
   Evidence: PMID 12810727, 6884990 Closed in the default model.

229. MAR10111, EC 6.2.1.7
   ATP + CoA + dehydrocholic acid → AMP + PPi + dehydrocholoyl-CoA  (cytosol)
   Evidence: PMID 12810727, 6884990 Closed in the default model.

230. MAR10112
   H2O + dehydrocholoyl-CoA → CoA + H+ + dehydrocholic acid  (cytosol)
   Evidence: PMID 12810727, 6884990 Closed in the default model.